The Consensus Genome-Scale Metabolic Model of Yeast (hongzhonglu/digital_cell_course): Transport [c, g]
Organism: Saccharomyces cerevisiae S288C
15 reactions and 3 genes.

- GDP-alpha-D-mannose [cytoplasm] + GMP [Golgi] -> GDP-alpha-D-mannose [Golgi] + GMP [cytoplasm]. GDP-mannose antiport, encoded by VRG4 [YGL225W]. PMID 9395539. MetaNetX MNXR100090.
- GDP-alpha-D-mannose [cytoplasm] <-> GDP-alpha-D-mannose [Golgi]. GDP-alpha-D-mannose transport, encoded by VRG4 [YGL225W]. MetaNetX MNXR131177.
- GDP [Golgi] <-> GDP [cytoplasm]. GDP transport, no gene assigned. MetaNetX MNXR100096.
- H+ [cytoplasm] <-> H+ [Golgi]. H+ diffusion, no gene assigned. MetaNetX MNXR100765.
- H2O [cytoplasm] <-> H2O [Golgi]. water diffusion, no gene assigned. MetaNetX MNXR98641.
- ceramide backbone [Golgi] -> ceramide backbone [cytoplasm]. ceramide transport, no gene assigned. pseudo-reaction part of the SLIMEr formalism (PR #112); units in mg/gDWh
- inositol phosphomannosylinositol phosphoceramide backbone [Golgi] -> inositol phosphomannosylinositol phosphoceramide backbone [cytoplasm]. inositol phosphomannosylinositol phosphoceramide transport, no gene assigned. pseudo-reaction part of the SLIMEr formalism (PR #112); units in mg/gDWh
- inositol-P-ceramide backbone [Golgi] -> inositol-P-ceramide backbone [cytoplasm]. inositol-P-ceramide transport, no gene assigned. pseudo-reaction part of the SLIMEr formalism (PR #112); units in mg/gDWh
- mannosylinositol phosphorylceramide backbone [Golgi] -> mannosylinositol phosphorylceramide backbone [cytoplasm]. mannosylinositol phosphorylceramide transport, no gene assigned. pseudo-reaction part of the SLIMEr formalism (PR #112); units in mg/gDWh
- H2O [Golgi] + Ca(2+) [cytoplasm] + ATP [Golgi] -> H+ [Golgi] + phosphate [Golgi] + Ca(2+) [Golgi] + ADP [Golgi]. Calcium-transporting ATPase 2 (EC 3.6.3.8) (Golgi Ca(2+)-ATPase), encoded by PMR1 [YGL167C]. added after new annotation (PR #142)
- chloride [Golgi] <-> chloride [cytoplasm]. Anion/proton exchange transporter GEF1 (CLC protein GEF1) (ClC-A) (ClC-Y1) (Voltage-gated chloride channel) [Cleaved into: GEF1 N-terminal; GEF1 C-terminal], encoded by GEF1 [YJR040W]. added after new annotation (PR #142)
- phosphate [cytoplasm] <-> phosphate [Golgi]. phosphate transport, no gene assigned. MetaNetX MNXR102871. added after Gapfilling (PR #185); rhea:32823; unknown transporter
- UDP [cytoplasm] <-> UDP [Golgi]. UDP transport, no gene assigned. MetaNetX MNXR105076. added after Gapfilling (PR #185); unknown transporter
- UMP [cytoplasm] <-> UMP [Golgi]. UMP transport, no gene assigned. MetaNetX MNXR105127. added after Gapfilling (PR #185); rhea:27926; unknown transporter
- UDP-N-acetyl-alpha-D-glucosamine [cytoplasm] <-> UDP-N-acetyl-alpha-D-glucosamine [Golgi]. UDP-N-acetyl-alpha-D-glucosamine transport, no gene assigned. MetaNetX MNXR105021. added after Gapfilling (PR #185); seed:rxn09342; unknown transporter